One subsystem of Lactobacillus oris strain J-1 (Tjmoutinho/Lactobacillus), a genome-scale metabolic model of Limosilactobacillus oris: 11 reactions and 18 genes.
The model file names no subsystems; reactions are grouped by the subsystem or pathway that their identifiers have in BiGG, VMH, KEGG or MetaCyc, so a group may be only a fragment of its pathway.

1. ATP:D-ribulose 5-phosphotransferase, EC 2.7.1.16, 2.7.1.47
   ATP + D-Ribulose <=> ADP + H+ + D-Ribulose5-phosphate  (cytosol)
   Genes: 1632_._6_._peg_._2252 or 1632_._6_._peg_._3083

2. D-xylose aldose-ketose-isomerase, EC 5.3.1.5
   Xylose <=> D-Lyxulose  (cytosol)
   Genes: 1632_._6_._peg_._1471 or 1632_._6_._peg_._2093

3. ATP:D-xylulose 5-phosphotransferase, EC 2.7.1.17
   ATP + D-Lyxulose <=> ADP + H+ + D-Xylulose5-phosphate  (cytosol)
   Genes: 1632_._6_._peg_._275 or 1632_._6_._peg_._665

4. L-ribulose-5-phosphate 4-epimerase, EC 5.1.3.4
   L-ribulose-5-phosphate <=> D-Xylulose5-phosphate  (cytosol)
   Genes: 1632_._6_._peg_._2253

5. UTP:alpha-D-glucose-1-phosphate uridylyltransferase, EC 2.7.7.9
   UTP + Glucose-1-phosphate <=> PPi + UDP-glucose  (cytosol)
   Genes: 1632_._6_._peg_._1553

6. 2-Dehydro-3-deoxy-D-gluconate:NAD+ 5-oxidoreductase, EC 1.1.1.125, 1.1.1.127
   NAD + 2-keto-3-deoxygluconate <=> NADH + H+ + 2,5-Diketo-3-deoxy-D-gluconate  (cytosol)
   Genes: 1632_._6_._peg_._2001 or 1632_._6_._peg_._2001

7. L-Arabitol:NADP+ 1-oxidoreductase, EC 1.1.1.21
   NADP + L-Lyxitol <=> NADPH + H+ + L-Arabinose  (cytosol)
   Genes: 1632_._6_._peg_._1070 or 1632_._6_._peg_._1729 or 1632_._6_._peg_._245 or 1632_._6_._peg_._2949

8. L-Arabinose aldose-ketose-isomerase, EC 5.3.1.4
   L-Arabinose <=> L-Ribulose  (cytosol)
   Genes: 1632_._6_._peg_._2258 or 1632_._6_._peg_._1488

9. ATP:L-ribulose 5-phosphotransferase, EC 2.7.1.16
   ATP + L-Ribulose <=> ADP + H+ + L-ribulose-5-phosphate  (cytosol)
   Genes: 1632_._6_._peg_._2252

10. L-ribulose-5-phosphate 3-epimerase, EC 5.-.-.-, 5.1.3.1, 5.1.3.22
   L-ribulose-5-phosphate <=> L-Xylulose 5-phosphate  (cytosol)
   Genes: 1632_._6_._peg_._2120

11. L-xylulose 1-phosphate glycolaldehyde-lyase (glycerone-phosphate-forming), EC 4.1.2.19
   L-Xylulose 1-phosphate <=> Glycerone-phosphate + Glycolaldehyde  (cytosol)
   Genes: 1632_._6_._peg_._2020 or 1632_._6_._peg_._629

Subsystem: Pentose and glucuronate interconversions